Pathway: Pentose and glucuronate interconversions - Burkholderia pseudomallei MSHR305
KEGG pathway bpse00040
Organism: Burkholderia pseudomallei MSHR305 (Prokaryotes > Bacteria > Betaproteobacteria > Burkholderia)
The steps and any description are KEGG's general ones. This genome's genes are matched to them by orthology.
Class: Metabolism > Carbohydrate metabolism

[Reactions]
* UDP-glucose <=> UDP-glucuronate. UDP-glucose + H2O + 2 NAD+ <=> UDP-glucuronate + 2 NADH + 2 H+ (R00286, EC 1.1.1.22). Catalysed by UDPglucose 6-dehydrogenase: BDL_2925, BDL_5234.
* Xylitol <=> D-Xylulose. Xylitol + NAD+ <=> D-Xylulose + NADH + H+ (R01896, EC 1.1.1.9). Catalysed by D-xylulose reductase: BDL_4525.
* D-Xylulose <=> D-Xylulose 5-phosphate. ATP + D-Xylulose <=> ADP + D-Xylulose 5-phosphate (R01639, EC 2.7.1.17). Catalysed by xylulokinase: xylB (BDL_1188), BDL_1209, xylB (BDL_4528), BDL_5449.
* D-Glucose 1-phosphate => UDP-glucose. UTP + D-Glucose 1-phosphate <=> Diphosphate + UDP-glucose (R00289, EC 2.7.7.9). Catalysed by UTP--glucose-1-phosphate uridylyltransferase: galU (BDL_2677), galU (BDL_5034), galU (BDL_516).
* D-Fructuronate <=> D-Mannonate. D-Mannonate + NAD+ <=> D-Fructuronate + NADH + H+ (R02454, EC 1.1.1.57). Catalysed by fructuronate reductase: BDL_4784.
* D-Mannonate <=> 2-Dehydro-3-deoxy-D-gluconate. D-Mannonate <=> 2-Dehydro-3-deoxy-D-gluconate + H2O (R05606, EC 4.2.1.8). Catalysed by mannonate dehydratase: BDL_4786.
* D-Altronate => 2-Dehydro-3-deoxy-D-gluconate. D-Altronate <=> 2-Dehydro-3-deoxy-D-gluconate + H2O (R01540, EC 4.2.1.7). Catalysed by altronate dehydratase large subunit: BDL_4017, BDL_4072.
* L-Gulonate <=> D-Fructuronate. L-Gulonate + NAD+ <=> D-Fructuronate + NADH + H+ (R10848, EC 1.1.1.380). Catalysed by L-gulonate 5-dehydrogenase: BDL_4787.
* D-Xylose => D-Xylonolactone. D-Xylose + NAD+ <=> D-Xylonolactone + NADH + H+ (R01429, EC 1.1.1.175). Catalysed by D-xylose 1-dehydrogenase: BDL_2475.
* 2,5-Dioxopentanoate => 2-Oxoglutarate. 2,5-Dioxopentanoate + NADP+ + H2O <=> 2-Oxoglutarate + NADPH + H+ (R00264, EC 1.2.1.26). Catalysed by 2,5-dioxopentanoate dehydrogenase: BDL_3561, BDL_5866.
* 4-Deoxy-L-threo-hex-4-enopyranuronate <=> 5-Dehydro-4-deoxy-D-glucuronate (R13196, EC 4.2.99.25). Catalysed by unsaturated pyranuronate lyase: BDL_5206.
* D-Ribulose 5-phosphate <=> D-Xylulose 5-phosphate (R01529, EC 5.1.3.1). Catalysed by ribulose-phosphate 3-epimerase: rpe (BDL_2367).
* D-Ribulose <=> D-Ribulose 5-phosphate. ATP + D-Ribulose <=> ADP + D-Ribulose 5-phosphate (R01526, EC 2.7.1.16). Catalysed by ribulokinase: BDL_314.
* D-Ribulose 1-phosphate <=> Glycerone phosphate + Glycolaldehyde (R12696, EC 4.1.2.17). Catalysed by L-fuculose-phosphate aldolase: BDL_1085.
* L-Ribulose <=> L-Ribulose 5-phosphate. ATP + L-Ribulose <=> ADP + L-Ribulose 5-phosphate (R02439, EC 2.7.1.16). Catalysed by ribulokinase: BDL_314.
* D-Arabitol <=> D-Xylulose. D-Arabitol + NAD+ <=> D-Xylulose + NADH + H+ (R05604, EC 1.1.1.11). Catalysed by D-arabinitol 4-dehydrogenase: BDL_1187.
